One subsystem of 2015_10_15_model (marichards/methanococcus), a genome-scale metabolic model of an organism or community that the file does not name: 10 reactions and 7 genes.

- O-Acetyl-L-homoserine + H2S2O3 + trdrd → trdox + Homocysteine + Sulfite + Acetate in the cytosol. O-Acetyl-L-homoserine acetate-lyase (adding methanethiol) (EC 2.5.1.49), encoded by mmp0012.
- Homocysteine + 5-Methyltetrahydropteroyltri-L-glutamate ⇌ L-Methionine + Tetrahydropteroyltri-L-glutamate in the cytosol. 5-Methyltetrahydropteroyltri-L-glutamate:L-homocysteine (EC 2.1.1.14), encoded by mmp0401.
- L-Methionine + H2O + ATP → Phosphate + PPi + S-Adenosyl-L-methionine in the cytosol. ATP:L-methione S-adenosyltransferase (EC 2.5.1.6), encoded by mmp1640.
- L-Aspartate4-semialdehyde + H2S + H2 ⇌ Homocysteine + H2O in the cytosol. Homocysteine Synthesis, encoded by mmp1358 and mmp1359.
- Homocysteine + 5-Methyl-H4MPT → L-Methionine + H4MPT in the cytosol. Methionine Synthase, encoded by mmp0401.
- H+ + NADPH + L-Aspartate4-semialdehyde → NADP + L-Homoserine in the cytosol. L-Homoserine:NADP+ oxidoreductase (EC 1.1.1.3), encoded by mmp1702.
- L-Homoserine + ATP ⇌ ADP + O-Phospho-L-homoserine in the cytosol. ATP:L-homoserine O-phosphotransferase (EC 2.7.1.39), encoded by mmp0295.
- O-Acetyl-L-homoserine + H2S → H+ + Homocysteine + Acetate in the cytosol. O-Acetyl-L-homoserine acetate-lyase (adding methanethiol) (EC 2.5.1.49, 4.2.99.8, 4.2.99.10), encoded by mmp0012.
- H+ + NADH + L-Aspartate4-semialdehyde → NAD + L-Homoserine in the cytosol. L-Homoserine:NAD+ oxidoreductase (EC 1.1.1.3), encoded by mmp1702.
- H2S + O-Succinyl-L-homoserine → H+ + Homocysteine + Succinate in the cytosol. O-Succinyl-L-homoserine succinate-lyase (adding cysteine) (EC 2.5.1.48, 4.2.99.9, 2.5.1.-), encoded by mmp0012.

Genes: mmp0012, mmp0401, mmp1702, mmp0295, mmp1640, mmp1358, mmp1359

Subsystem: Methionine Biosynthesis